One subsystem of AGORA2 Mycobacterium abscessus 4S 0726 RA, a genome-scale metabolic model of Mycobacterium abscessus 4S 0726 RA, version 2.01: 131 reactions and 92 genes.
Reactions are grouped by the subsystem they have in other AGORA2 strains.

reaction | equation | compartment | EC | gene rule | PMID
1,2 diacylglycerol transport (extracellular to cytoplasm, n-C18:0) | 1,2-Diacyl-sn-glycerol (dioctadecanoyl, n-C18:0) [extracellular] -> 1,2-Diacyl-sn-glycerol (dioctadecanoyl, n-C18:0) [cytoplasm] | several | - | - | -
Transport of 4-Aminobutyrate  via Proton Symport, Reversible | 4-Aminobutanoate [extracellular] + H+ [extracellular] <-> 4-Aminobutanoate [cytoplasm] + H+ [cytoplasm] | several | - | HJ85_RS00880 | -
acetate transporter | Acetate [extracellular] <-> Acetate [cytoplasm] | several | - | - | -
Adenosine Transport Cnt3 | Adenosine [extracellular] + H+ [extracellular] <-> Adenosine [cytoplasm] + H+ [cytoplasm] | several | - | HJ85_RS02075 | -
Adenosylcobalamin transport via ABC system | Adenosylcobalamin [extracellular] + ATP [cytoplasm] + H2O [cytoplasm] -> Adenosylcobalamin [cytoplasm] + ADP [cytoplasm] + H+ [cytoplasm] + phosphate [cytoplasm] | several | - | 1001726.3.388_54.peg | -
L-alanyl-L-aspartate transport via ABC system | L-alanyl-L-aspartate [extracellular] + ATP [cytoplasm] + H2O [cytoplasm] -> ADP [cytoplasm] + L-alanyl-L-aspartate [cytoplasm] + H+ [cytoplasm] + phosphate [cytoplasm] | several | - | HJ85_RS14205 or HJ85_RS21575 or HJ85_RS10830 or HJ85_RS05460 | -
L-alanyl-L-glutamine transport via ABC system | L-alanyl-L-glutamine [extracellular] + ATP [cytoplasm] + H2O [cytoplasm] -> ADP [cytoplasm] + L-alanyl-L-glutamine [cytoplasm] + H+ [cytoplasm] + phosphate [cytoplasm] | several | - | HJ85_RS14205 or HJ85_RS21575 or HJ85_RS10830 or HJ85_RS05460 | -
L-alanyl-L-glutamate transport via ABC system | L-alanyl-L-glutamate [extracellular] + ATP [cytoplasm] + H2O [cytoplasm] -> ADP [cytoplasm] + L-alanyl-L-glutamate [cytoplasm] + H+ [cytoplasm] + phosphate [cytoplasm] | several | - | HJ85_RS14205 or HJ85_RS21575 or HJ85_RS10830 or HJ85_RS05460 | -
L-alanylglycine transport via ABC system | L-alanylglycine [extracellular] + ATP [cytoplasm] + H2O [cytoplasm] -> ADP [cytoplasm] + L-alanylglycine [cytoplasm] + H+ [cytoplasm] + phosphate [cytoplasm] | several | - | HJ85_RS14205 or HJ85_RS21575 or HJ85_RS05460 or HJ85_RS10830 | -
L-alanyl-L-histidine transport via ABC system | L-alanyl-L-histidine [extracellular] + ATP [cytoplasm] + H2O [cytoplasm] -> ADP [cytoplasm] + L-alanyl-L-histidine [cytoplasm] + H+ [cytoplasm] + phosphate [cytoplasm] | several | - | HJ85_RS14205 or HJ85_RS21575 or HJ85_RS05460 or HJ85_RS10830 | -
L-alanyl-L-leucine transport via ABC system | L-alanyl-L-leucine [extracellular] + ATP [cytoplasm] + H2O [cytoplasm] -> ADP [cytoplasm] + L-alanyl-L-leucine [cytoplasm] + H+ [cytoplasm] + phosphate [cytoplasm] | several | - | HJ85_RS14205 or HJ85_RS10830 or HJ85_RS05460 or HJ85_RS21575 | -
Transport of Alanine via Pat4 | L-alanine [extracellular] <-> L-alanine [cytoplasm] | several | - | 1001726.3.3570.peg | -
L-alanyl-L-threonine transport via ABC system | L-alanyl-L-threonine [extracellular] + ATP [cytoplasm] + H2O [cytoplasm] -> ADP [cytoplasm] + L-alanyl-L-threonine [cytoplasm] + H+ [cytoplasm] + phosphate [cytoplasm] | several | - | HJ85_RS14205 or HJ85_RS05460 or HJ85_RS10830 or HJ85_RS21575 | -
Allatoin transport in via proton symport | Allantoin [extracellular] + H+ [extracellular] <-> Allantoin [cytoplasm] + H+ [cytoplasm] | several | - | HJ85_RS19875 or HJ85_RS11140 or HJ85_RS08090 | -
L-arabinose transport via ABC system | L-arabinose [extracellular] + ATP [cytoplasm] + H2O [cytoplasm] -> ADP [cytoplasm] + L-arabinose [cytoplasm] + H+ [cytoplasm] + phosphate [cytoplasm] | several | 3.6.3.17 | HJ85_RS15535 and unknown genes | -
butanesulfonate transport via ABC system | ATP [cytoplasm] + butanesulfonate [extracellular] + H2O [cytoplasm] -> ADP [cytoplasm] + butanesulfonate [cytoplasm] + H+ [cytoplasm] + phosphate [cytoplasm] | several | - | HJ85_RS20510 and HJ85_RS20500 and (HJ85_RS18680 or HJ85_RS20505) | -
Benzamide transport via proton symport | Benzamide [extracellular] + H+ [extracellular] <-> Benzamide [cytoplasm] + H+ [cytoplasm] | several | - | - | -
beta-glucuronidase reaction product export Benzoate | benzoate [cytoplasm] -> benzoate [extracellular] | several | - | - | -
Calcium transport via proton antiport, irreversible | calcium(2+) [extracellular] + H+ [cytoplasm] -> calcium(2+) [cytoplasm] + H+ [extracellular] | several | - | - | -
Cob(1)alamin transport via ABC system | ATP [cytoplasm] + Cob(I)alamin [extracellular] + H2O [cytoplasm] -> ADP [cytoplasm] + Cob(I)alamin [cytoplasm] + H+ [cytoplasm] + phosphate [cytoplasm] | several | 3.6.3.33 | unknown genes and HJ85_RS21135 and HJ85_RS21130 | -
Cob(II)alamin transport via ABC system | ATP [cytoplasm] + Cob(II)alamin [extracellular] + H2O [cytoplasm] -> ADP [cytoplasm] + Cob(II)alamin [cytoplasm] + H+ [cytoplasm] + phosphate [cytoplasm] | several | - | unknown gene and HJ85_RS21135 and HJ85_RS21130 | -
cadmium transport out via ABC system | ATP [cytoplasm] + Cadmium [cytoplasm] + H2O [cytoplasm] -> ADP [cytoplasm] + Cadmium [extracellular] + H+ [cytoplasm] + phosphate [cytoplasm] | several | 3.6.3.3, 3.6.3.46 | HJ85_RS05125 | -
cadmium transport out via antiport, reversible | Cadmium [cytoplasm] + H+ [extracellular] + potassium [extracellular] <-> Cadmium [extracellular] + H+ [cytoplasm] + potassium [cytoplasm] | several | - | HJ85_RS22640 or HJ85_RS12135 | -
potassium transport via uniport reversible (facilitated diffusion) | potassium [extracellular] <-> potassium [cytoplasm] | several | - | - | -
potassium proton antiporter irreversible | H+ [extracellular] + potassium [cytoplasm] -> H+ [cytoplasm] + potassium [extracellular] | several | - | HJ85_RS10305 or HJ85_RS01470 or HJ85_RS10310 | -
H+/K+ Gastric/Non-Gastric P-ATPase And ABC ATPase | ATP [cytoplasm] + H2O [cytoplasm] + potassium [extracellular] -> ADP [cytoplasm] + H+ [extracellular] + potassium [cytoplasm] + phosphate [cytoplasm] | several | 3.6.3.10, 3.6.3.12 | HJ85_RS08980 or HJ85_RS08975 or HJ85_RS08985 | -
Zinc transport out via antiport | H+ [extracellular] + potassium [extracellular] + Zinc [cytoplasm] <-> H+ [cytoplasm] + potassium [cytoplasm] + Zinc [extracellular] | several | - | HJ85_RS12135 or HJ85_RS22640 | -
zinc transport via ABC system | ATP [cytoplasm] + H2O [cytoplasm] + Zinc [extracellular] -> ADP [cytoplasm] + H+ [cytoplasm] + phosphate [cytoplasm] + Zinc [cytoplasm] | several | 3.6.3.5 | HJ85_RS21000 and HJ85_RS20995 and HJ85_RS21005 | -
L-cysteinylglycine transport via ABC system | ATP [cytoplasm] + L-cysteinylglycine [extracellular] + H2O [cytoplasm] -> ADP [cytoplasm] + L-cysteinylglycine [cytoplasm] + H+ [cytoplasm] + phosphate [cytoplasm] | several | - | HJ85_RS14205 or HJ85_RS10830 or HJ85_RS05460 or HJ85_RS21575 | -
CO2 Transporter via Diffusion | CO2 [extracellular] <-> CO2 [cytoplasm] | several | - | - | -
cobalt transport in/out via permease (no H+) | Co2+ [cytoplasm] <-> Co2+ [extracellular] | several | - | HJ85_RS17215 | -
cytosine transport in via proton symport | cytosine [extracellular] + H+ [extracellular] -> cytosine [cytoplasm] + H+ [cytoplasm] | several | - | HJ85_RS11140 or HJ85_RS19875 or HJ85_RS08090 | -
Cytidine Transport in via Proton Symport, Reversible | Cytidine [extracellular] + H+ [extracellular] <-> Cytidine [cytoplasm] + H+ [cytoplasm] | several | - | HJ85_RS02075 | -
deoxyadenosine transport in via proton symport reversible | 2-deoxyadenosine [extracellular] + H+ [extracellular] <-> 2-deoxyadenosine [cytoplasm] + H+ [cytoplasm] | several | - | unknown gene and HJ85_RS02075 | -
D-Alanine Transport via Proton Symport | D-alanine [extracellular] + H+ [extracellular] <-> D-alanine [cytoplasm] + H+ [cytoplasm] | several | - | HJ85_RS05735 or (HJ85_RS05735 and unknown gene) | -
deoxycytidine transport in via proton symport reversible | Deoxycytidine [extracellular] + H+ [extracellular] <-> Deoxycytidine [cytoplasm] + H+ [cytoplasm] | several | - | HJ85_RS02075 | -
Gemcitabine (2,2-difluorodeoxycytidine) Purine nucleoside ABC transporter | ATP [cytoplasm] + Gemcitabine [extracellular] + H2O [cytoplasm] -> ADP [cytoplasm] + Gemcitabine [cytoplasm] + H+ [cytoplasm] + phosphate [cytoplasm] | several | - | - | -
2,2-Difluorodeoxyuridine export | 2,2-Difluorodeoxyuridine [cytoplasm] -> 2,2-Difluorodeoxyuridine [extracellular] | several | - | - | -
deoxyguanosine transport in via proton symport | Deoxyguanosine [extracellular] + H+ [extracellular] -> Deoxyguanosine [cytoplasm] + H+ [cytoplasm] | several | - | HJ85_RS02075 | -
2,3-dihydroxicinnamic acid transport in via proton symport reversible | 2,3-dihydroxicinnamic acid [extracellular] + H+ [extracellular] <-> 2,3-dihydroxicinnamic acid [cytoplasm] + H+ [cytoplasm] | several | - | - | -
3-(2,3-Dihydroxyphenyl)propanoate transport in via proton symport reversible | 3-(2,3-Dihydroxyphenyl)propanoate [extracellular] + H+ [extracellular] <-> 3-(2,3-Dihydroxyphenyl)propanoate [cytoplasm] + H+ [cytoplasm] | several | - | - | -
deoxyinosine transport in via proton symport | Deoxyinosine [extracellular] + H+ [extracellular] -> Deoxyinosine [cytoplasm] + H+ [cytoplasm] | several | - | HJ85_RS02075 | -
d_Serine transport via proton symport | H+ [extracellular] + D-serine [extracellular] <-> H+ [cytoplasm] + D-serine [cytoplasm] | several | - | HJ85_RS05735 | -
deoxyuridine transport in via proton symport | Deoxyuridine [extracellular] + H+ [extracellular] -> Deoxyuridine [cytoplasm] + H+ [cytoplasm] | several | - | HJ85_RS02075 | -
Ethanolamine transport in via proton symport | Ethanolamine [extracellular] + H+ [extracellular] -> Ethanolamine [cytoplasm] + H+ [cytoplasm] | several | - | HJ85_RS11260 or HJ85_RS05920 | -
ethanesulfonate transport via ABC system | ATP [cytoplasm] + ethanesulfonate [extracellular] + H2O [cytoplasm] -> ADP [cytoplasm] + ethanesulfonate [cytoplasm] + H+ [cytoplasm] + phosphate [cytoplasm] | several | - | HJ85_RS20510 and HJ85_RS20500 and (HJ85_RS18680 or HJ85_RS20505) | -
iron (II) transport via ABC system | ATP [cytoplasm] + Fe2+ [extracellular] + H2O [cytoplasm] -> ADP [cytoplasm] + Fe2+ [cytoplasm] + H+ [cytoplasm] + phosphate [cytoplasm] | several | - | - | -
iron (III) transport via ABC system | ATP [cytoplasm] + Fe3+ [extracellular] + H2O [cytoplasm] -> ADP [cytoplasm] + Fe3+ [cytoplasm] + H+ [cytoplasm] + phosphate [cytoplasm] | several | 3.6.3.30 | - | -
iron III transport | Fe3+ [extracellular] -> Fe3+ [cytoplasm] | several | - | HJ85_RS18270 and (HJ85_RS18280 or HJ85_RS18275) | -
iron (III) dicitrate transport via ABC system | ATP [cytoplasm] + 2 Citrate [extracellular] + Fe3+ [extracellular] + H2O [cytoplasm] -> ADP [cytoplasm] + 2 Citrate [cytoplasm] + Fe3+ [cytoplasm] + H+ [cytoplasm] + phosphate [cytoplasm] | several | - | HJ85_RS08300 | -
Glycoaldehydye reversible transport | glycolaldehyde [extracellular] <-> glycolaldehyde [cytoplasm] | several | - | - | -
D-glucose transport via ABC system | ATP [cytoplasm] + D-glucose [extracellular] + H2O [cytoplasm] -> ADP [cytoplasm] + D-glucose [cytoplasm] + H+ [cytoplasm] + phosphate [cytoplasm] | several | 3.6.3.17 | unknown genes and HJ85_RS15535 | -
D-glucose transport in via proton symport | D-glucose [extracellular] + H+ [extracellular] -> D-glucose [cytoplasm] + H+ [cytoplasm] | several | - | HJ85_RS14065 or HJ85_RS12075 | -
Glycyl-L-asparagine transport via ABC system | ATP [cytoplasm] + Glycyl-L-asparagine [extracellular] + H2O [cytoplasm] -> ADP [cytoplasm] + Glycyl-L-asparagine [cytoplasm] + H+ [cytoplasm] + phosphate [cytoplasm] | several | - | HJ85_RS14205 or HJ85_RS10830 or HJ85_RS05460 or HJ85_RS21575 | -
Glycyl-L-aspartate transport via ABC system | ATP [cytoplasm] + Glycyl-L-aspartate [extracellular] + H2O [cytoplasm] -> ADP [cytoplasm] + Glycyl-L-aspartate [cytoplasm] + H+ [cytoplasm] + phosphate [cytoplasm] | several | - | HJ85_RS14205 or HJ85_RS10830 or HJ85_RS05460 or HJ85_RS21575 | -
Glycine betaine transport via ABC system | ATP [cytoplasm] + glycine betaine [extracellular] + H2O [cytoplasm] -> ADP [cytoplasm] + glycine betaine [cytoplasm] + H+ [cytoplasm] + phosphate [cytoplasm] | several | - | HJ85_RS17935 or HJ85_RS22370 or HJ85_RS22375 or HJ85_RS22380 or HJ85_RS22360 | -
Gly-Cys ABC transporter | ATP [cytoplasm] + Gly-Cys [extracellular] + H2O [cytoplasm] -> ADP [cytoplasm] + Gly-Cys [cytoplasm] + H+ [cytoplasm] + phosphate [cytoplasm] | several | - | HJ85_RS14205 or HJ85_RS10830 or HJ85_RS05460 or HJ85_RS21575 | -
Glycerol Transport via Channel | Glycerol [cytoplasm] <-> Glycerol [extracellular] | several | - | HJ85_RS21805 | -
Glycyl-L-glutamine transport via ABC system | ATP [cytoplasm] + Glycyl-L-glutamine [extracellular] + H2O [cytoplasm] -> ADP [cytoplasm] + Glycyl-L-glutamine [cytoplasm] + H+ [cytoplasm] + phosphate [cytoplasm] | several | - | HJ85_RS14205 or HJ85_RS05460 or HJ85_RS10830 or HJ85_RS21575 | -
Glycyl-L-glutamate transport via ABC system | ATP [cytoplasm] + Glycyl-L-glutamate [extracellular] + H2O [cytoplasm] -> ADP [cytoplasm] + Glycyl-L-glutamate [cytoplasm] + H+ [cytoplasm] + phosphate [cytoplasm] | several | - | HJ85_RS14205 or HJ85_RS21575 or HJ85_RS05460 or HJ85_RS10830 | -
Transport of Glycylleucine by the Apical Pept1 Amino Acid Transporters | Glycylleucine [extracellular] + H+ [extracellular] -> Glycylleucine [cytoplasm] + H+ [cytoplasm] | several | - | HJ85_RS14205 or HJ85_RS10830 or HJ85_RS05460 or HJ85_RS21575 | -
Glycyl-L-methionine transport via ABC system | ATP [cytoplasm] + Glycyl-L-methionine [extracellular] + H2O [cytoplasm] -> ADP [cytoplasm] + Glycyl-L-methionine [cytoplasm] + H+ [cytoplasm] + phosphate [cytoplasm] | several | - | HJ85_RS14205 or HJ85_RS21575 or HJ85_RS10830 or HJ85_RS05460 | -
Glycyl-L-phenylalanine transport via ABC system | ATP [cytoplasm] + Glycylphenylalanine [extracellular] + H2O [cytoplasm] -> ADP [cytoplasm] + Glycylphenylalanine [cytoplasm] + H+ [cytoplasm] + phosphate [cytoplasm] | several | - | HJ85_RS14205 or HJ85_RS05460 or HJ85_RS10830 or HJ85_RS21575 | -
Glycyl-L-proline transport via ABC system | ATP [cytoplasm] + Glycylproline [extracellular] + H2O [cytoplasm] -> ADP [cytoplasm] + Glycylproline [cytoplasm] + H+ [cytoplasm] + phosphate [cytoplasm] | several | - | HJ85_RS14205 or HJ85_RS21575 or HJ85_RS05460 or HJ85_RS10830 | -
Glycyl-L-tyrosine transport via ABC system | ATP [cytoplasm] + Glycyl-L-tyrosine [extracellular] + H2O [cytoplasm] -> ADP [cytoplasm] + Glycyl-L-tyrosine [cytoplasm] + H+ [cytoplasm] + phosphate [cytoplasm] | several | - | HJ85_RS14205 or HJ85_RS21575 or HJ85_RS10830 or HJ85_RS05460 | -
Glycine Reversible Transport via Proton Symport | Glycine [extracellular] + H+ [extracellular] <-> Glycine [cytoplasm] + H+ [cytoplasm] | several | - | 1001726.3.3570_7.peg | -
Guanosine Transport in via Proton Symport Reversible | Guanosine [extracellular] + H+ [extracellular] <-> Guanosine [cytoplasm] + H+ [cytoplasm] | several | - | HJ85_RS02075 | -
H2O Transport via Diffusion | H2O [extracellular] <-> H2O [cytoplasm] | several | - | - | -
Heme transport via ABC system | ATP [cytoplasm] + H2O [cytoplasm] + Protoheme [extracellular] -> ADP [cytoplasm] + H+ [cytoplasm] + Protoheme [cytoplasm] + phosphate [cytoplasm] | several | 3.6.3.41 | - | -
hexanesulfonate transport via ABC system | ATP [cytoplasm] + H2O [cytoplasm] + hexanesulfonate [extracellular] -> ADP [cytoplasm] + H+ [cytoplasm] + hexanesulfonate [cytoplasm] + phosphate [cytoplasm] | several | - | HJ85_RS20510 and HJ85_RS20500 and (HJ85_RS20505 or HJ85_RS18680) | -
Mercury (Hg+2) ABC transporter | ATP [cytoplasm] + H2O [cytoplasm] + Hg2+ [cytoplasm] -> ADP [cytoplasm] + H+ [cytoplasm] + Hg2+ [extracellular] + phosphate [cytoplasm] | several | - | HJ85_RS05125 | -
Transport of L-Histidine by Y+ Transporter | L-histidine [cytoplasm] <-> L-histidine [extracellular] | several | - | 1001726.3.2175_16.peg | -
Hypoxanthine transport irreversible | Hypoxanthine [extracellular] -> Hypoxanthine [cytoplasm] | several | - | HJ85_RS08485 | -
L-isoleucine transport via ABC system | ATP [cytoplasm] + H2O [cytoplasm] + L-isoleucine [extracellular] -> ADP [cytoplasm] + H+ [cytoplasm] + L-isoleucine [cytoplasm] + phosphate [cytoplasm] | several | - | 1001726.3.2265_24.peg or 1001726.3.2266_25.peg or 1001726.3.2267_26.peg or 1001726.3.2268_23.peg or 1001726.3.2269_22.peg | -
Inosine Transport in via Proton Symport, Reversible | H+ [extracellular] + Inosine [extracellular] <-> H+ [cytoplasm] + Inosine [cytoplasm] | several | - | HJ85_RS02075 | -
isethionate transport via ABC system | ATP [cytoplasm] + H2O [cytoplasm] + Isethionic acid [extracellular] -> ADP [cytoplasm] + H+ [cytoplasm] + Isethionic acid [cytoplasm] + phosphate [cytoplasm] | several | - | HJ85_RS20510 and (HJ85_RS20505 or HJ85_RS18680) and HJ85_RS20500 | -
L-cysteate transport via ABC system | L-cysteate(1-) [extracellular] + ATP [cytoplasm] + H2O [cytoplasm] -> L-cysteate(1-) [cytoplasm] + ADP [cytoplasm] + H+ [cytoplasm] + phosphate [cytoplasm] | several | - | HJ85_RS20500 and (HJ85_RS20505 or HJ85_RS18680) and HJ85_RS20510 | -
L-leucine transport via ABC system | ATP [cytoplasm] + H2O [cytoplasm] + L-leucine [extracellular] -> ADP [cytoplasm] + H+ [cytoplasm] + L-leucine [cytoplasm] + phosphate [cytoplasm] | several | - | 1001726.3.2265_24.peg or 1001726.3.2266_25.peg or 1001726.3.2267_26.peg or 1001726.3.2268_23.peg or 1001726.3.2269_22.peg | -
L-lysine transport out via proton antiport reversible | H+ [extracellular] + L-lysine [cytoplasm] <-> H+ [cytoplasm] + L-lysine [extracellular] | several | - | HJ85_RS03000 | -
maltohexaose transport via ABC system | ATP [cytoplasm] + H2O [cytoplasm] + Maltohexaose [extracellular] -> ADP [cytoplasm] + H+ [cytoplasm] + Maltohexaose [cytoplasm] + phosphate [cytoplasm] | several | - | HJ85_RS17235 or HJ85_RS17230 or HJ85_RS17245 | -
Maltotriose transport via ABC system | ATP [cytoplasm] + H2O [cytoplasm] + maltotriose [extracellular] -> ADP [cytoplasm] + H+ [cytoplasm] + maltotriose [cytoplasm] + phosphate [cytoplasm] | several | 3.6.3 | HJ85_RS17245 and HJ85_RS17235 and unknown gene and HJ85_RS17230 | -
maltose transport via ABC system | ATP [cytoplasm] + H2O [cytoplasm] + Maltose [extracellular] -> ADP [cytoplasm] + H+ [cytoplasm] + Maltose [cytoplasm] + phosphate [cytoplasm] | several | 3.6.3.19 | HJ85_RS17230 or (HJ85_RS15535 and unknown genes or (HJ85_RS17245 and HJ85_RS17235 and unknown gene) | -
L-methionyl-L-alanine transport via ABC system | ATP [cytoplasm] + H2O [cytoplasm] + L-methionyl-L-alanine [extracellular] -> ADP [cytoplasm] + H+ [cytoplasm] + L-methionyl-L-alanine [cytoplasm] + phosphate [cytoplasm] | several | - | HJ85_RS14205 or HJ85_RS10830 or HJ85_RS05460 or HJ85_RS21575 | -
D-methionine transport via ABC system | ATP [cytoplasm] + H2O [cytoplasm] + D-Methionine [extracellular] -> ADP [cytoplasm] + H+ [cytoplasm] + D-Methionine [cytoplasm] + phosphate [cytoplasm] | several | - | HJ85_RS11205 and HJ85_RS11195 and unknown gene | -
L-methionine S-oxide transport via ABC system | ATP [cytoplasm] + H2O [cytoplasm] + L-Methionine Sulfoxide [extracellular] -> ADP [cytoplasm] + H+ [cytoplasm] + L-Methionine Sulfoxide [cytoplasm] + phosphate [cytoplasm] | several | - | HJ85_RS11205 and HJ85_RS11195 and unknown gene | -
L-methionine R-oxide transport via ABC system | ATP [cytoplasm] + H2O [cytoplasm] + L-methionine-R-sulfoxide [extracellular] -> ADP [cytoplasm] + H+ [cytoplasm] + L-methionine-R-sulfoxide [cytoplasm] + phosphate [cytoplasm] | several | - | unknown gene and HJ85_RS11195 and HJ85_RS11205 | -
L-methionine transport via ABC system | ATP [cytoplasm] + H2O [cytoplasm] + L-methionine [extracellular] -> ADP [cytoplasm] + H+ [cytoplasm] + L-methionine [cytoplasm] + phosphate [cytoplasm] | several | - | 1001726.3.2434_24.peg or 1001726.3.2435_23.peg or 1001726.3.2436_25.peg or 1001726.3.3575_23.peg | -
Menaquinone Secretion/ Uptake (Menaquinone 8) | Menaquinone 8 [cytoplasm] <-> Menaquinone 8 [extracellular] | several | - | - | -
manganese transport in via proton symport | H+ [extracellular] + Mn2+ [extracellular] -> H+ [cytoplasm] + Mn2+ [cytoplasm] | several | - | HJ85_RS11615 or HJ85_RS18850 or HJ85_RS12540 or HJ85_RS01480 | -
MOPS transport via ABC system | ATP [cytoplasm] + H2O [cytoplasm] + 3-(n-Morpholino)Propanesulfonic Acid [extracellular] -> ADP [cytoplasm] + H+ [cytoplasm] + 3-(n-Morpholino)Propanesulfonic Acid [cytoplasm] + phosphate [cytoplasm] | several | - | (HJ85_RS20505 or HJ85_RS18680) and HJ85_RS20500 and HJ85_RS20510 | -
methanesulfonate transport via ABC system (periplasm) | ATP [cytoplasm] + H2O [cytoplasm] + methanesulfonate [extracellular] -> ADP [cytoplasm] + H+ [cytoplasm] + methanesulfonate [cytoplasm] + phosphate [cytoplasm] | several | - | HJ85_RS20510 and HJ85_RS20500 and (HJ85_RS20505 or HJ85_RS18680) | -
Sodium Proton Antiporter (H:Na Is 1:1) | H+ [extracellular] + Sodium [cytoplasm] <-> H+ [cytoplasm] + Sodium [extracellular] | several | - | HJ85_RS10325 or HJ85_RS03665 or HJ85_RS13645 or (unknown gene and (HJ85_RS13645 or HJ85_RS03665)) | -
Transport of Ammonium ion | Ammonium [extracellular] <-> Ammonium [cytoplasm] | several | 3.2.1.18 | - | -
nickel transport via ABC system | ATP [cytoplasm] + H2O [cytoplasm] + nickel [extracellular] -> ADP [cytoplasm] + H+ [cytoplasm] + nickel [cytoplasm] + phosphate [cytoplasm] | several | 3.6.3.24 | HJ85_RS15175 | -
NMN permease | NMN [extracellular] -> NMN [cytoplasm] | several | - | 1001726.3.2817_8.peg | -
nitrate transport in via proton symport | H+ [extracellular] + Nitrate [extracellular] -> H+ [cytoplasm] + Nitrate [cytoplasm] | several | - | HJ85_RS07285 | -
nitrate transport in via nitrite antiport | Nitrite [cytoplasm] + Nitrate [extracellular] -> Nitrite [extracellular] + Nitrate [cytoplasm] | several | - | 1001726.3.3250_9.peg | -
O2 transport in via diffusion | O2 [extracellular] -> O2 [cytoplasm] | several | - | - | -
Oxalate secretion by diffusion | oxalate(2-) [cytoplasm] -> oxalate(2-) [extracellular] | several | - | - | -
Lead (Pb+2) ABC transporter | ATP [cytoplasm] + H2O [cytoplasm] + Lead [cytoplasm] -> ADP [cytoplasm] + H+ [cytoplasm] + Lead [extracellular] + phosphate [cytoplasm] | several | - | HJ85_RS05125 | -
L-phenylalanine reversible transport via proton symport | H+ [extracellular] + L-phenylalanine [extracellular] <-> H+ [cytoplasm] + L-phenylalanine [cytoplasm] | several | - | 1001726.3.4597_17.peg | -
pimelate transport via diffusion, reversible | Pimelate [extracellular] <-> Pimelate [cytoplasm] | several | - | - | -
phosphate transport via ABC system | ATP [cytoplasm] + H2O [cytoplasm] + phosphate [extracellular] -> ADP [cytoplasm] + H+ [cytoplasm] + 2 phosphate [cytoplasm] | several | 3.6.3.27 | HJ85_RS14325 and HJ85_RS14340 and HJ85_RS14335 and HJ85_RS14330 | -
Transport of Orthophosphate | H+ [extracellular] + phosphate [extracellular] <-> H+ [cytoplasm] + phosphate [cytoplasm] | several | 3.2.1.18 | HJ85_RS05290 | -
Pantothenate sodium symporter | Sodium [extracellular] + (R)-Pantothenate [extracellular] -> Sodium [cytoplasm] + (R)-Pantothenate [cytoplasm] | several | - | 1001726.3.4037.peg | -
Diphosphate export via proton symport | H+ [cytoplasm] + Diphosphate [cytoplasm] -> H+ [extracellular] + Diphosphate [extracellular] | several | - | HJ85_RS05290 | -
Transport of Proline via Pat4 | L-proline [extracellular] <-> L-proline [cytoplasm] | several | - | HJ85_RS12710 or HJ85_RS13760 | -
L-proline transport via ABC system | ATP [cytoplasm] + H2O [cytoplasm] + L-proline [extracellular] -> ADP [cytoplasm] + H+ [cytoplasm] + phosphate [cytoplasm] + L-proline [cytoplasm] | several | - | HJ85_RS22370 or HJ85_RS17935 or HJ85_RS22380 or HJ85_RS22375 | -
L proline transport in via proton symport | H+ [extracellular] + L-proline [extracellular] -> H+ [cytoplasm] + L-proline [cytoplasm] | several | - | HJ85_RS12710 or HJ85_RS13760 | -
L-serine reversible transport via proton symport | H+ [extracellular] + L-serine [extracellular] <-> H+ [cytoplasm] + L-serine [cytoplasm] | several | - | HJ85_RS05735 | -
spermidine transport via ABC system | ATP [cytoplasm] + H2O [cytoplasm] + Spermidine [extracellular] -> ADP [cytoplasm] + H+ [cytoplasm] + phosphate [cytoplasm] + Spermidine [cytoplasm] | several | 3.6.3.31 | - | -
succinate transport via proton symport | H+ [extracellular] + Succinate [extracellular] <-> H+ [cytoplasm] + Succinate [cytoplasm] | several | - | - | -
sulfoacetate transport via ABC system | ATP [cytoplasm] + H2O [cytoplasm] + sulfoacetate [extracellular] -> ADP [cytoplasm] + H+ [cytoplasm] + phosphate [cytoplasm] + sulfoacetate [cytoplasm] | several | - | HJ85_RS20500 and (HJ85_RS20505 or HJ85_RS18680) and HJ85_RS20510 | -
sulfate transport via ABC system | ATP [cytoplasm] + H2O [cytoplasm] + sulfate [extracellular] -> ADP [cytoplasm] + H+ [cytoplasm] + phosphate [cytoplasm] + sulfate [cytoplasm] | several | 3.6.3.25 | (HJ85_RS15840 or HJ85_RS12805) and (HJ85_RS15855 or HJ85_RS02725) and HJ85_RS15845 and HJ85_RS15850 | -
taurine transport via ABC system | ATP [cytoplasm] + H2O [cytoplasm] + Taurine [extracellular] -> ADP [cytoplasm] + H+ [cytoplasm] + phosphate [cytoplasm] + Taurine [cytoplasm] | several | 3.6.3.36 | (HJ85_RS20500 and (HJ85_RS18680 or HJ85_RS20505) and HJ85_RS20510) or HJ85_RS20315 | -
Thymidine Transport in via Proton Symport Reversible | H+ [extracellular] + Thymidine [extracellular] <-> H+ [cytoplasm] + Thymidine [cytoplasm] | several | - | HJ85_RS02075 | -
Thiamine Transport in via Proton Antiport | H+ [cytoplasm] + Thiamin [extracellular] <-> H+ [extracellular] + Thiamin [cytoplasm] | several | - | HJ85_RS19875 or HJ85_RS11140 or HJ85_RS08090 | -
L-tryptophan reversible transport via proton symport | H+ [extracellular] + L-tryptophan [extracellular] <-> H+ [cytoplasm] + L-tryptophan [cytoplasm] | several | - | 1001726.3.4597_17.peg | -
thiosulfate transport via ABC system | ATP [cytoplasm] + H2O [cytoplasm] + thiosulfate(2-) [extracellular] -> ADP [cytoplasm] + H+ [cytoplasm] + phosphate [cytoplasm] + thiosulfate(2-) [cytoplasm] | several | 3.6.3.25 | HJ85_RS15855 or HJ85_RS02725 or HJ85_RS12805 or HJ85_RS15840 | -
L-tyrosine reversible transport via proton symport | H+ [extracellular] + L-tyrosine [extracellular] <-> H+ [cytoplasm] + L-tyrosine [cytoplasm] | several | - | 1001726.3.4597_17.peg | -
uracil transport in via proton symport | H+ [extracellular] + uracil [extracellular] -> H+ [cytoplasm] + uracil [cytoplasm] | several | - | HJ85_RS19875 or HJ85_RS11140 or HJ85_RS08090 | -
Uridine Transport in via Proton Symport Reversible | H+ [extracellular] + Uridine [extracellular] <-> H+ [cytoplasm] + Uridine [cytoplasm] | several | - | HJ85_RS02075 | -
L-valine transport via ABC system | ATP [cytoplasm] + H2O [cytoplasm] + L-valine [extracellular] -> ADP [cytoplasm] + H+ [cytoplasm] + phosphate [cytoplasm] + L-valine [cytoplasm] | several | - | 1001726.3.2265_24.peg or 1001726.3.2266_25.peg or 1001726.3.2267_26.peg or 1001726.3.2268_23.peg or 1001726.3.2269_22.peg | -
xanthine transport in via proton symport | H+ [extracellular] + Xanthine [extracellular] -> H+ [cytoplasm] + Xanthine [cytoplasm] | several | - | 1001726.3.2566.peg | -
Major Facilitator(MFS) TCDB:2.A.1.14.6 | Chloride [extracellular] <-> Chloride [cytoplasm] | several | - | - | -
Copper transport via ABC system | ATP [cytoplasm] + Cu2+ [extracellular] + H2O [cytoplasm] -> ADP [cytoplasm] + Cu2+ [cytoplasm] + H+ [cytoplasm] + phosphate [cytoplasm] | several | 3.6.3.4 | HJ85_RS05125 | -
Copper export via ATPase | ATP [cytoplasm] + Cu2+ [cytoplasm] + H2O [cytoplasm] -> ADP [cytoplasm] + Cu2+ [extracellular] + H+ [cytoplasm] + phosphate [cytoplasm] | several | 3.6.3, 3.6.3.4 | HJ85_RS05125 | -
glucose/mannose:H+ permease | D-Glutamate [extracellular] + H+ [cytoplasm] + D-Mannose [cytoplasm] <-> D-Glutamate [cytoplasm] + H+ [extracellular] + D-Mannose [extracellular] | several | - | HJ85_RS14065 or HJ85_RS12075 | -
D-mannose transport in via proton symport reversible | H+ [extracellular] + D-Mannose [extracellular] <-> H+ [cytoplasm] + D-Mannose [cytoplasm] | several | - | HJ85_RS12075 or HJ85_RS14065 | -
magnesium transport via ABC system | ATP [cytoplasm] + H2O [cytoplasm] + magnesium [extracellular] -> ADP [cytoplasm] + H+ [cytoplasm] + magnesium [cytoplasm] + phosphate [cytoplasm] | several | 3.6.3.2 | - | -
magnesium transport in/out via permease (no H+) | magnesium [cytoplasm] <-> magnesium [extracellular] | several | - | HJ85_RS17215 | -

Genes: HJ85_RS00880, HJ85_RS02075, 1001726.3.388_54.peg, HJ85_RS14205, HJ85_RS21575, HJ85_RS10830, HJ85_RS05460, 1001726.3.3570.peg, HJ85_RS19875, HJ85_RS11140, HJ85_RS08090, HJ85_RS15535, HJ85_RS20510, HJ85_RS20500, HJ85_RS18680, HJ85_RS20505, HJ85_RS21135, HJ85_RS21130, HJ85_RS05125, HJ85_RS22640, HJ85_RS12135, HJ85_RS17215, HJ85_RS05735, HJ85_RS14065, HJ85_RS12075, HJ85_RS11260, HJ85_RS05920, HJ85_RS18270, HJ85_RS18280, HJ85_RS18275, HJ85_RS08300, HJ85_RS17935, HJ85_RS22370, HJ85_RS22375, HJ85_RS22380, HJ85_RS22360, HJ85_RS21805, 1001726.3.3570_7.peg, 1001726.3.2175_16.peg, HJ85_RS08980, HJ85_RS08975, HJ85_RS08985, HJ85_RS08485, 1001726.3.2265_24.peg, 1001726.3.2266_25.peg, 1001726.3.2267_26.peg, 1001726.3.2268_23.peg, 1001726.3.2269_22.peg, HJ85_RS10305, HJ85_RS01470, HJ85_RS10310, HJ85_RS03000, HJ85_RS17235, HJ85_RS17230, HJ85_RS17245, HJ85_RS11205, HJ85_RS11195, 1001726.3.2434_24.peg, 1001726.3.2435_23.peg, 1001726.3.2436_25.peg, 1001726.3.3575_23.peg, HJ85_RS11615, HJ85_RS18850, HJ85_RS12540, HJ85_RS01480, HJ85_RS10325, HJ85_RS03665, HJ85_RS13645, HJ85_RS15175, 1001726.3.2817_8.peg, HJ85_RS07285, 1001726.3.3250_9.peg, 1001726.3.4597_17.peg, HJ85_RS14325, HJ85_RS14340, HJ85_RS14335, HJ85_RS14330, HJ85_RS05290, 1001726.3.4037.peg, HJ85_RS12710, HJ85_RS13760, HJ85_RS15840, HJ85_RS12805, HJ85_RS15855, HJ85_RS02725, HJ85_RS15845, HJ85_RS15850, HJ85_RS20315, 1001726.3.2566.peg, HJ85_RS21000, HJ85_RS20995, HJ85_RS21005

Subsystem: Transport, extracellular